One subsystem of Lucifera_butyrica_model (morganerobert/Lucifera-Butyrica-GEM), a genome-scale metabolic model of an organism or community that the file does not name: 7 reactions and 2 genes.
The model file names no subsystems; reactions are grouped by the subsystem or pathway that their identifiers have in BiGG, VMH, KEGG or MetaCyc, so a group may be only a fragment of its pathway.

- 5-Hydroxy-2-oxo-4-ureido-2,5-dihydro-1H-imidazole-5-carboxylate -> CO2 + (R)-Allantoin in the cytosol. rxn04457, no gene assigned.
- GDP + trdrd -> H2O + dGDP + trdox in the cytosol. 2'-Deoxyguanosine 5'-diphosphate:oxidized-thioredoxin 2'-oxidoreductase (EC 1.17.4.1), encoded by LUCIF_RS06260 and LUCIF_RS07125.
- H+ + ATP + GMP -> GDP + ADP in the cytosol. ATP:GMP phosphotransferase (EC 2.7.4.8), no gene assigned.
- ATP + GDP -> ADP + GTP in the cytosol. ATP:GDP phosphotransferase (EC 2.7.4.6), no gene assigned.
- Deoxyguanosine + Triphosphate -> H2O + dGTP in the cytosol. dGTP triphosphohydrolase (EC 3.1.5.1), no gene assigned.
- ATP + Adenosine -> H+ + AMP + ADP in the cytosol. ATP:adenosine 5'-phosphotransferase (EC 2.7.1.20, 2.7.1.74), no gene assigned.
- H+ + ATP + AMP -> 2 ADP in the cytosol. ATP:AMP phosphotransferase (EC 2.7.4.3), no gene assigned.

Subsystem: Purine metabolism